1496.6006.PATRIC.KEGGprot.bhi (csbl/cdifficile_diet_interactions): beta-Alanine metabolism
Organism: an organism or community that the file does not name
4 reactions and 4 genes.
The model file names no subsystems; reactions are grouped by the subsystem or pathway that their identifiers have in BiGG, VMH, KEGG or MetaCyc, so a group may be only a fragment of its pathway.
Identifiers like cdf:CD630_22060 are KEGG genes, often of other species, which seem to stand in for this genome's matching genes.

1. 3-aminopropanal:NAD+ oxidoreductase (rxn31895_c), EC 1.2.1.-, 1.2.1.19, 1.2.1.3
   3-Aminopropanal + H2O + NAD <-> NADH + 2 H+ + beta-Alanine  (cytosol)
   Genes: cdf:CD630_22060

2. Pantoate:Beta-Alanine Ligase (Amp-Forming) (rxn35352_c), EC 6.3.2.1
   beta-Alanine + ATP + Pantoate -> PAN + PPi + AMP + 2 H+  (cytosol)
   Genes: cdf:CD630_15120

3. 3-Aminopropanoate:2-oxoglutarate aminotransferase (rxn28267_c), EC 2.6.1.19, 2.6.1.55
   2-Oxoglutarate + beta-Alanine <-> L-Glutamate + 3-Oxopropanoate  (cytosol)
   Genes: cdf:CD630_21580

4. Propanoyl-Coa:(Acceptor) 2,3-Oxidoreductase (rxn32155_c), EC 1.3.99.3
   Acrylyl-CoA + FADH2 -> FAD + Propionyl-CoA  (cytosol)
   Genes: psyt:DSAG12_01122